One subsystem of BU (cumbof/muODE), a genome-scale metabolic model of an organism or community that the file does not name: 8 reactions and 5 genes.

- ATP + 2-keto-3-deoxygluconate => H+ + ADP + 2-Keto-3-deoxy-6-phosphogluconate in the cytosol. ATP:2-dehydro-3-deoxy-D-gluconate 6-phosphotransferase (EC 2.7.1.178, 2.7.1.45), encoded by CP102263_1_3173.
- 2-Keto-3-deoxy-6-phosphogluconate <=> Pyruvate + Glyceraldehyde3-phosphate in the cytosol. 2-dehydro-3-deoxy-D-gluconate-6-phosphate D-glyceraldehyde-3-phosphate-lyase (EC 4.1.2.55, 4.1.2.14), no gene assigned.
- 2-Dehydro-3-deoxy-D-galactonate 6-phosphate <=> Pyruvate + Glyceraldehyde3-phosphate in the cytosol. 2-dehydro-3-deoxy-D-galactonate-6-phosphate D-glyceraldehyde-3-phosphate-lyase (pyruvate-forming) (EC 4.1.2.55, 4.1.2.14), no gene assigned.
- (2R)-2-hydroxy-4-oxopentanedioate <=> Pyruvate + Glyoxalate in the cytosol. D-4-Hydroxy-2-oxoglutarate glyoxylate-lyase (EC 4.1.1.112), encoded by CP102263_1_1968 or CP102263_1_2145.
- NAD + 2-keto-3-deoxygluconate <=> H+ + NADH + 2,5-Diketo-3-deoxy-D-gluconate in the cytosol. 2-Dehydro-3-deoxy-D-gluconate:NAD+ 5-oxidoreductase (EC 1.1.1.127), encoded by CP102263_1_881.
- 5-Dehydro-4-deoxy-D-glucuronate <=> 2,5-Diketo-3-deoxy-D-gluconate in the cytosol. 5-Dehydro-4-deoxy-D-glucuronate ketol-isomerase (EC 5.3.1.17), encoded by CP102263_1_1572.
- 5-keto-4-deoxyuronate <=> 2,5-diketo-3-deoxygluconate in the cytosol. 4-deoxy-L-threo-5-hexulose uronate isomerase (EC 5.3.1.17), encoded by CP102263_1_1572.
- ATP + 2-keto-3-deoxygluconate => H+ + ADP + 2-Dehydro-3-deoxy-D-galactonate 6-phosphate in the cytosol. ATP:2-dehydro-3-deoxy-D-gluconate 6-phosphotransferase (EC 2.7.1.178, 2.7.1.45), encoded by CP102263_1_3173.

Subsystem: 4-deoxy-L-threo-hex-4-enopyranuronate degradation